D-Glutamine and D-glutamate metabolism in Corynebacterium argentoratense DSM 44202
Subsystem of 1348662.3 (emmamglass/PATHGENN), a genome-scale metabolic model of Corynebacterium argentoratense DSM 44202. It holds 4 reactions and 5 genes.
The model file names no subsystems; reactions are grouped by the subsystem or pathway that their identifiers have in BiGG, VMH, KEGG or MetaCyc, so a group may be only a fragment of its pathway.
The model names genes by KEGG entries, such as caz:CARG_01555. These are probably homologs, not this organism's own genes.

- L-Glutamate <=> D-Glutamate in the cytosol. Glutamate Racemase (EC 5.1.1.3), encoded by caz:CARG_01555.
- UDP-N-acetylmuramoyl-L-alanine + ATP + D-Glutamate => UDP-N-acetylmuramoyl-L-alanyl-D-glutamate + ADP + Phosphate + H+ in the cytosol. UDP-N-acetylmuramoyl-L-alanine:D-glutamate ligase(ADP-forming) (EC 6.3.2.9), encoded by caz:CARG_06665.
- ATP + L-Alanine + UDP-MurNAc => UDP-N-acetylmuramoyl-L-alanine + ADP + Phosphate + H+ in the cytosol. UDP-N-acetylmuramate:L-alanine ligase (ADP-forming) (EC 6.3.2.8), encoded by ndk:I601_2734 or caz:CARG_06650.
- D-Glutamine + H2O => NH3 + D-Glutamate in the cytosol. D-Glutamine amidohydrolase (EC 3.5.1.2, 3.5.1.35, 3.5.1.38), encoded by fre:Franean1_0296.